Transport, lipid particle in Yarrowia lipolytica CLIB122
Subsystem of blankName (SysBioChalmers/Yarrowia_Multifactor), a genome-scale metabolic model of Yarrowia lipolytica CLIB122. It holds 56 reactions.

reaction | equation | compartment | EC | gene rule | PMID
2125: coenzyme A: cytoplasm to LP | CoA [cytoplasm] -> CoA [lipid particle] | several | - | - | -
2125_REV: coenzyme A: cytoplasm to LP (reversible) | CoA [lipid particle] -> CoA [cytoplasm] | several | - | - | -
3583: NADPH transport, cytoplasm-lipid particle | NADPH [cytoplasm] -> NADPH [lipid particle] | several | - | - | -
3583_REV: NADPH transport, cytoplasm-lipid particle (reversible) | NADPH [lipid particle] -> NADPH [cytoplasm] | several | - | - | -
3585: ATP transport, cytoplasm-lipid particle | ATP [cytoplasm] -> ATP [lipid particle] | several | - | - | -
3585_REV: ATP transport, cytoplasm-lipid particle (reversible) | ATP [lipid particle] -> ATP [cytoplasm] | several | - | - | -
3586: AMP transport, cytoplasm-lipid particle | AMP [cytoplasm] -> AMP [lipid particle] | several | - | - | -
3586_REV: AMP transport, cytoplasm-lipid particle (reversible) | AMP [lipid particle] -> AMP [cytoplasm] | several | - | - | -
3587: diphosphate transport, cytoplasm-lipid particle | diphosphate [cytoplasm] -> diphosphate [lipid particle] | several | - | - | -
3587_REV: diphosphate transport, cytoplasm-lipid particle (reversible) | diphosphate [lipid particle] -> diphosphate [cytoplasm] | several | - | - | -
3596: H2O transport, cytoplasm-lipid particle | H2O [cytoplasm] -> H2O [lipid particle] | several | - | - | -
3596_REV: H2O transport, cytoplasm-lipid particle (reversible) | H2O [lipid particle] -> H2O [cytoplasm] | several | - | - | -
1759: ergosterol transport | ergosterol [cytoplasm] -> ergosterol [lipid particle] | several | - | - | -
1759_REV: ergosterol transport (reversible) | ergosterol [lipid particle] -> ergosterol [cytoplasm] | several | - | - | -
1827: H+ diffusion | H+_p+1 [cytoplasm] -> H+_p+1 [lipid particle] | several | - | - | -
1827_REV: H+ diffusion (reversible) | H+_p+1 [lipid particle] -> H+_p+1 [cytoplasm] | several | - | - | -
3571: hexadecanoate (n-C16:0) transport, cytoplasm-lipid particle | palmitate [cytoplasm] -> palmitate [lipid particle] | several | - | - | -
3571_REV: hexadecanoate (n-C16:0) transport, cytoplasm-lipid particle (reversible) | palmitate [lipid particle] -> palmitate [cytoplasm] | several | - | - | -
3572: hexadecenoate (n-C16:1) transport, cytoplasm-lipid particle | palmitoleate [cytoplasm] -> palmitoleate [lipid particle] | several | - | - | -
3572_REV: hexadecenoate (n-C16:1) transport, cytoplasm-lipid particle (reversible) | palmitoleate [lipid particle] -> palmitoleate [cytoplasm] | several | - | - | -
3573: octadecanoate (n-C18:0) transport, cytoplasm-lipid particle | stearate [cytoplasm] -> stearate [lipid particle] | several | - | - | -
3573_REV: octadecanoate (n-C18:0) transport, cytoplasm-lipid particle (reversible) | stearate [lipid particle] -> stearate [cytoplasm] | several | - | - | -
3574: octadecenoate (n-C18:1) transport, cytoplasm-lipid particle | oleate [cytoplasm] -> oleate [lipid particle] | several | - | - | -
3574_REV: octadecenoate (n-C18:1) transport, cytoplasm-lipid particle (reversible) | oleate [lipid particle] -> oleate [cytoplasm] | several | - | - | -
3575: lauroyl-CoA transport, cytoplasm-lipid particle | lauroyl-CoA [cytoplasm] -> lauroyl-CoA [lipid particle] | several | - | - | -
3575_REV: lauroyl-CoA transport, cytoplasm-lipid particle (reversible) | lauroyl-CoA [lipid particle] -> lauroyl-CoA [cytoplasm] | several | - | - | -
3576: myristoyl-CoA transport, cytoplasm-lipid particle | myristoyl-CoA [cytoplasm] -> myristoyl-CoA [lipid particle] | several | - | - | -
3576_REV: myristoyl-CoA transport, cytoplasm-lipid particle (reversible) | myristoyl-CoA [lipid particle] -> myristoyl-CoA [cytoplasm] | several | - | - | -
3577: palmitoyl-CoA transport, cytoplasm-lipid particle | palmitoyl-CoA [cytoplasm] -> palmitoyl-CoA [lipid particle] | several | - | - | -
3577_REV: palmitoyl-CoA transport, cytoplasm-lipid particle (reversible) | palmitoyl-CoA [lipid particle] -> palmitoyl-CoA [cytoplasm] | several | - | - | -
3578: palmitoleoyl-CoA transport, cytoplasm-lipid particle | palmitoleoyl-CoA [cytoplasm] -> palmitoleoyl-CoA [lipid particle] | several | - | - | -
3578_REV: palmitoleoyl-CoA transport, cytoplasm-lipid particle (reversible) | palmitoleoyl-CoA [lipid particle] -> palmitoleoyl-CoA [cytoplasm] | several | - | - | -
3579: stearoyl-CoA transport, cytoplasm-lipid particle | stearoyl-CoA [cytoplasm] -> stearoyl-CoA [lipid particle] | several | - | - | -
3579_REV: stearoyl-CoA transport, cytoplasm-lipid particle (reversible) | stearoyl-CoA [lipid particle] -> stearoyl-CoA [cytoplasm] | several | - | - | -
3580: oleoyl-CoA transport, cytoplasm-lipid particle | oleoyl-CoA [cytoplasm] -> oleoyl-CoA [lipid particle] | several | - | - | -
3580_REV: oleoyl-CoA transport, cytoplasm-lipid particle (reversible) | oleoyl-CoA [lipid particle] -> oleoyl-CoA [cytoplasm] | several | - | - | -
3581: glycerol 3-phosphate transport, cytoplasm-lipid particle | glycerol 3-phosphate [cytoplasm] -> glycerol 3-phosphate [lipid particle] | several | - | - | -
3581_REV: glycerol 3-phosphate transport, cytoplasm-lipid particle (reversible) | glycerol 3-phosphate [lipid particle] -> glycerol 3-phosphate [cytoplasm] | several | - | - | -
3582: dihydroxyacetone phosphate transport, cytoplasm-lipid particle | dihydroxyacetone phosphate [cytoplasm] -> dihydroxyacetone phosphate [lipid particle] | several | - | - | -
3582_REV: dihydroxyacetone phosphate transport, cytoplasm-lipid particle (reversible) | dihydroxyacetone phosphate [lipid particle] -> dihydroxyacetone phosphate [cytoplasm] | several | - | - | -
3584: NADP(+) transport, cytoplasm-lipid particle | NADP(+) [cytoplasm] -> NADP(+) [lipid particle] | several | - | - | -
3584_REV: NADP(+) transport, cytoplasm-lipid particle (reversible) | NADP(+) [lipid particle] -> NADP(+) [cytoplasm] | several | - | - | -
3588g: diglyceride transport, cytoplasm-lipid particle | diglyceride [cytoplasm] -> diglyceride [lipid particle] | several | - | - | -
3588g_REV: diglyceride transport, cytoplasm-lipid particle (reversible) | diglyceride [lipid particle] -> diglyceride [cytoplasm] | several | - | - | -
3597: glycerol transport, lipid particle-cytoplasm | glycerol [lipid particle] -> glycerol [cytoplasm] | several | - | - | -
3597_REV: glycerol transport, lipid particle-cytoplasm (reversible) | glycerol [cytoplasm] -> glycerol [lipid particle] | several | - | - | -
3598: docosanoyl-CoA transport, lipid particle-cytoplasm | docosanoyl-CoA [lipid particle] -> docosanoyl-CoA [cytoplasm] | several | - | - | -
3598_REV: docosanoyl-CoA transport, lipid particle-cytoplasm (reversible) | docosanoyl-CoA [cytoplasm] -> docosanoyl-CoA [lipid particle] | several | - | - | -
3599: tetracosanoyl-CoA transport, lipid particle-cytoplasm | tetracosanoyl-CoA [lipid particle] -> tetracosanoyl-CoA [cytoplasm] | several | - | - | -
3599_REV: tetracosanoyl-CoA transport, lipid particle-cytoplasm (reversible) | tetracosanoyl-CoA [cytoplasm] -> tetracosanoyl-CoA [lipid particle] | several | - | - | -
3600: hexacosanoyl-CoA transport, lipid particle-cytoplasm | hexacosanoyl-CoA [lipid particle] -> hexacosanoyl-CoA [cytoplasm] | several | - | - | -
3600_REV: hexacosanoyl-CoA transport, lipid particle-cytoplasm (reversible) | hexacosanoyl-CoA [cytoplasm] -> hexacosanoyl-CoA [lipid particle] | several | - | - | -
yli0019: linoleoyl-CoA transport, cytoplasm-lipid particle | linoleoyl-CoA [cytoplasm] -> linoleoyl-CoA [lipid particle] | several | - | - | -
yli0019_REV: linoleoyl-CoA transport, cytoplasm-lipid particle (reversible) | linoleoyl-CoA [lipid particle] -> linoleoyl-CoA [cytoplasm] | several | - | - | -
yli0028: octadecenoate (n-C18:1) transport | linoleate [cytoplasm] -> linoleate [lipid particle] | several | - | - | -
yli0028_REV: octadecenoate (n-C18:1) transport (reversible) | linoleate [lipid particle] -> linoleate [cytoplasm] | several | - | - | -